A KEGG organism pathway
Organism: Planococcus sp. 11815 (Prokaryotes > Bacteria > Bacilli > Planococcus)
Genes are placed on KEGG's reference pathway by orthology. The organism may not use every step.
Only part of this genome's gene assignments is listed here.

## Reactions
  7-Carboxy-7-carbaguanine => 7-Cyano-7-carbaguanine. 2 ATP + Ammonia + 7-Carboxy-7-carbaguanine <=> 2 AMP + 2 Diphosphate + 7-Cyano-7-carbaguanine (R09978, EC 6.3.4.20). Catalysed by 7-cyano-7-deazaguanine synthase: queC (M1Q06_06765).

Name of this pathway: Folate biosynthesis - Planococcus sp. 11815
KEGG pathway plao00790
Class: Metabolism > Metabolism of cofactors and vitamins

## Modules complete in this genome
  PreQ1 biosynthesis, GTP => 7-Aminomethyl-7-deazaguanine (M00988)
